Exchange and demand reactions in an organism or community that the file does not name
Subsystem of lane121s003952_megahit (franciscozorrilla/soil_auxo), a genome-scale metabolic model of an organism or community that the file does not name. It holds 194 reactions.

Boundary reactions, cytosol, leaves the system: S-Adenosyl-4-methylthio-2-oxobutanoate; Heme O C49H56FeN4O5; Lipoate (protein bound); Molybdate; Siroheme.
Boundary reactions, extracellular space, both ways: 1,4-alpha-D-glucan; 2',3'-Cyclic AMP; 2',3'-Cyclic CMP; 2',3'-Cyclic GMP; 2',3'-Cyclic UMP; 2,5-diketo-D-gluconate; 2 Hydroxymethyl phenol; 2 methylbutyraldehyde; 3 AMP; 3 CMP; 3-Methylbutanoic acid; 3 UMP; 4-Aminobutanoate; 4-Hydroxy-benzyl alcohol; 5-Dehydro-D-gluconate; 5-Methylcytosine; L Arabinitol; L Arabinitol; Acetate; Acetoacetate; Acetaldehyde; N-Acetyl-D-glucosamine; R Acetoin; Beta-Alanine; Ala L asp L; Ala L glu L; D-Alanine; L-Alanine; N-Acetyl-D-glucosamine(anhydrous)N-Acetylmuramic acid; Arbutin; L-Arginine; L-Asparagine; L-Aspartate; Biotin; Butyrate (n-C4:0); Butanesulfonate; Butanesulfonate; Benzoate; Calcium; Cellobiose; Cys Gly; Citrate; Chloride; CO2; Co2+; Copper; Cu+; L-Cysteine; Cytidine; Deoxyadenosine; Decanoate (n-C10:0); Deoxycytidine; Dextrin; 4,5-dihydroxy-2,3-pentanedione; Deoxyribose; Deoxyuridine; Ethanolamine; Ethanesulfonate; Ethanesulfonate; Ethanol; Fe2+; Iron (Fe3+); Ferrypyoverdine P putida KT2440 specific; Folate; Formate; D-Fructose; L-fuculose; Fumarate; Sn-Glycero-3-phosphocholine; Galactomannan(n=4 repeat units mannose, alpha-1,4 man); Galactomannan(n=6 repeat units mannose, alpha-1,4 man); D-Galacturonate; D-Glucosamine; D-Glucose; Glucomannan (n=4 repeat units, glc beta-1,4 man); Glucomannan (n=6 repeat units, glc beta-1,4 man); D Gluconate; D-Glucuronate; L-Glutamine; L-Glutamate; Beta-1,3/1,4-glucan (Barley, n=4, Glc beta1->3,4 Glc); Beta-1,3/1,4-glucan (Barley, n=6, Glc beta1->3,4 Glc); Gly asn L; Gly asp L; Glycine; Gly glu L; Gly pro L C7H12N2O3; Glycine betaine; Glycerol 3-phosphate; Glycerol; Glycolate; Oxidized glutathione; Reduced glutathione; Guanine; Hydrogen; Hydrogen peroxide; H2O; Hydrogen sulfide; H+; Hydroxylamine; Bicarbonate; Hexanesulfonate; L-Histidine; Hydroquinone; Hexanoate (n-C6:0); Hypoxanthine; L-Isoleucine; Myo-Inositol; Isethionic acid; Isethionate; Potassium; D-Lactate; L-Lactate; Lactose; L-Leucine; Lipoate; Laminaribiose; L-Lysine; Alpha Methyl D glucoside; L-Malate; Maltose; D-Mannose; Beta Methylglucoside; Melibiose; Methanol; Met L ala L C8H16N2O3S; D-Methionine; L-Methionine; L methionine R oxide; L Methionine S oxide; Magnesium; Manganese; D-Mannitol; Molybdate; Methanesulfonate; Nitrogen; Nitrous oxide; Nicotinamide; Ammonium; Nitrite; Nitrate; Nitric oxide; O2; Octanoate (n-C8:0); L Ornithine; Ornithine; Oxalate; Phosphate; Pimelate; (R)-Pantothenate.
Boundary reactions, extracellular space, both ways: Propionate (n-C3:0); L-Proline; L-Prolinylglycine; Putrescine; Pyoverdine P putida specific; Pyruvate; D-Ribose; Riboflavin C17H20N4O6; L-Rhamnose; Sulfur; Salmochelin-S4; Salicin; D-Serine; L-Serine; Sulfite; Sulfate; Spermidine; Succinate; Sucrose; Sulfoacetate; Sulfoacetate; Taurine; Thiamin; L-Threonine; Thymidine; Trehalose; Thiosulfate; Undecaprenyl diphosphate; Undecaprenyl phosphate; Uracil; Urate; Uridine; L-Valine; Xanthine; Xylotriose; D-Xylose; Xylan (4 backbone units, 1 glcur side chain); Xylobiose; Zinc.